A KEGG organism pathway
Organism: Saccharolobus solfataricus SARC-B (Prokaryotes > Archaea > Thermoproteota > Saccharolobus)
The steps and any description are KEGG's general ones. This genome's genes are matched to them by orthology.

Genes:
- SULB_1129: endonuclease III [K10773; EC 3.2.2.-, 4.2.99.18]
- SULB_1422: DNA polymerase III sliding clamp [K04802]
- pcn (SULB_1430): proliferating cell nuclear antigen (pcna) [K04802]
- SULB_2052: DNA polymerase III sliding clamp [K04802]
- SULB_1195: flap endonuclease-1 [K04799; EC 3.1.-.-]
- SULB_1207: ATP-dependent DNA ligase [K10747; EC 6.5.1.1, 6.5.1.6, 6.5.1.7]
- SULB_0088: uracil-DNA glycosylase [K21929; EC 3.2.2.27]
- SULB_0537: uracil-DNA glycosylase [K21929; EC 3.2.2.27]
- xth (SULB_0104): exodeoxyribonuclease III [K01142; EC 3.1.11.2]
- SULB_2895: endonuclease IV [K01151; EC 3.1.21.2]

This pathway is Base excision repair - Saccharolobus solfataricus SARC-B.
KEGG pathway ssol03410
Class: Genetic Information Processing > Replication and repair

Base excision repair (BER) is the predominant DNA damage repair pathway for the processing of small base lesions, derived from oxidation and alkylation damages. BER is normally defined as DNA repair initiated by lesion-specific DNA glycosylases and completed by either of the two sub-pathways: short-patch BER where only one nucleotide is replaced and long-patch BER where 2-13 nucleotides are replaced. Each sub-pathway of BER relies on the formation of protein complexes that assemble at the site of the DNA lesion and facilitate repair in a coordinated fashion. This process of complex formation appears to provide an increase in specificity and efficiency to the BER pathway, thereby facilitating the maintenance of genome integrity by preventing the accumulation of highly toxic repair intermediates.
